Cardiolipin Biosynthesis CL(16:1(9Z)/22:5(4Z,7Z,10Z,13Z,16Z)/20:5(5Z,8Z,11Z,14Z,17Z)/20:3(11Z,14Z,17Z)) (SMP0288853)

Organism: Mus musculus
Category: Metabolite Pathway / Metabolic

Description:
Cardiolipin (CL) is an important component of the inner mitochondrial membrane where it constitutes about 20% of the total lipid composition. It is essential for the optimal function of numerous enzymes that are involved in mitochondrial energy metabolism (Wikipedia). Cardiolipin biosynthesis occurs mainly in the mitochondria, but there also exists an alternative synthesis route for CDP-diacylglycerol that takes place in the endoplasmic reticulum. This second route may supplement this pathway. All membrane-localized enzymes are coloured dark green in the image. First, dihydroxyacetone phosphate (or glycerone phosphate) from glycolysis is used by the cytosolic enzyme glycerol-3-phosphate dehydrogenase [NAD(+)] to synthesize sn-glycerol 3-phosphate. Second, the mitochondrial outer membrane enzyme glycerol-3-phosphate acyltransferase esterifies an acyl-group to the sn-1 position of sn-glycerol 3-phosphate to form 1-acyl-sn-glycerol 3-phosphate (lysophosphatidic acid or LPA). Third, the enzyme 1-acyl-sn-glycerol-3-phosphate acyltransferase converts LPA into phosphatidic acid (PA or 1,2-diacyl-sn-glycerol 3-phosphate) by esterifying an acyl-group to the sn-2 position of the glycerol backbone. PA is then transferred to the inner mitochondrial membrane to continue cardiolipin synthesis. Fourth, magnesium-dependent phosphatidate cytidylyltransferase catalyzes the conversion of PA into CDP-diacylglycerol. Fifth, CDP-diacylglycerol--glycerol-3-phosphate 3-phosphatidyltransferase synthesizes phosphatidylglycerophosphate (PGP). Sixth, phosphatidylglycerophosphatase and protein-tyrosine phosphatase dephosphorylates PGP to form phosphatidylglycerol (PG). Last, cardiolipin synthase catalyzes the synthesis of cardiolipin by transferring a phosphatidyl group from a second CDP-diacylglycerol to PG. It requires a divalent metal cation cofactor.

Proteins:
Glycerol-3-phosphate dehydrogenase [NAD(+)], cytoplasmic (Gpd1, P13707); Glycerol-3-phosphate dehydrogenase [NAD(+)], cytoplasmic (Gpd1, Q5DTS5); 1-Acyl-sn-glycerol-3-phosphate acyltransferase epsilon (Agpat5, Q9D1E8); 1-acyl-sn-glycerol-3-phosphate acyltransferase epsilon (Agpat5, Q8CGN6); Phosphatidate cytidylyltransferase 2 (Cds2, Q99L43); Phosphatidate cytidylyltransferase 2 (Cds2, Q6NSU1); CDP-diacylglycerol--glycerol-3-phosphate 3-phosphatidyltransferase, mitochondrial (Pgs1, Q8BHF7); CDP-diacylglycerol--glycerol-3-phosphate 3-phosphatidyltransferase, mitochondrial (Pgs1, Q8R4R7); Phosphatidylglycerophosphatase and protein-tyrosine phosphatase 1 (Ptpmt1, Q66GT5); Phosphatidylglycerophosphatase and protein-tyrosine phosphatase 1 (Ptpmt1, Q9D622); Glycerol-3-phosphate acyltransferase; Cardiolipin synthase

Genes in the diagram:
Gpam, Crls1

Metabolites:
CDP-DG(16:1(9Z)/22:5(4Z,7Z,10Z,13Z,16Z)); Coenzyme A; Cytidine monophosphate; Cytidine triphosphate; Dihydroxyacetone phosphate; Glycerol 3-phosphate; Hydrogen Ion; LysoPA(16:1(9Z)/0:0); NAD; NADH; Osbondoyl-CoA; PA(16:1(9Z)/22:5(4Z,7Z,10Z,13Z,16Z)); PG(16:0/16:0); PGP(16:1(9Z)/22:5(4Z,7Z,10Z,13Z,16Z)); Phosphate; Pyrophosphate; Water

Reactions among these elements:
1. Dihydroxyacetone phosphate + NADH => Glycerol 3-phosphate + NAD; enzyme: Glycerol-3-phosphate dehydrogenase [NAD(+)], cytoplasmic (Gpd1)
2. LysoPA(16:1(9Z)/0:0) + Osbondoyl-CoA => PA(16:1(9Z)/22:5(4Z,7Z,10Z,13Z,16Z)) + Coenzyme A; enzyme: 1-Acyl-sn-glycerol-3-phosphate acyltransferase epsilon (Agpat5)
3. Cytidine triphosphate + PA(16:1(9Z)/22:5(4Z,7Z,10Z,13Z,16Z)) => Pyrophosphate + CDP-DG(16:1(9Z)/22:5(4Z,7Z,10Z,13Z,16Z)); enzyme: Phosphatidate cytidylyltransferase 2 (Cds2)
4. CDP-DG(16:1(9Z)/22:5(4Z,7Z,10Z,13Z,16Z)) + Glycerol 3-phosphate => PGP(16:1(9Z)/22:5(4Z,7Z,10Z,13Z,16Z)) + Cytidine monophosphate; enzyme: CDP-diacylglycerol--glycerol-3-phosphate 3-phosphatidyltransferase, mitochondrial (Pgs1)

References:
PMID 3027100, PMID 3755721, PMID 3015943, PMID 1721057, PMID 16682971, PMID 16141072